One subsystem of Lactobacillus paralimentarius strain KACC 16343 (Tjmoutinho/Lactobacillus), a genome-scale metabolic model of Companilactobacillus paralimentarius: 3 reactions and 2 genes.
The model file names no subsystems; reactions are grouped by the subsystem or pathway that their identifiers have in BiGG, VMH, KEGG or MetaCyc, so a group may be only a fragment of its pathway.

1. Palmitate:CoA ligase (AMP-forming), EC 6.2.1.3
   ATP + CoA + Palmitate → PPi + AMP + H+ + Palmitoyl-CoA  (cytosol)
   Genes: 83526_._4_._peg_._1951 or 83526_._4_._peg_._1960

2. FabH, EC 2.3.1.180
   CoA + CO2 + Acetoacetyl-ACP → Acetyl-CoA + Malonyl-acyl-carrierprotein-  (cytosol)

3. fatty-acyl-ACP hydrolase, EC 3.1.2.14
   ocdca + ACP → H2O + Octadecanoyl-ACP  (cytosol)

Genes: 83526_._4_._peg_._1951, 83526_._4_._peg_._1960

Subsystem: Fatty acid biosynthesis